AGORA2 Proteus mirabilis HI4320: CoA synthesis
Organism: Proteus mirabilis HI4320
13 reactions and 11 genes.
Reactions are grouped by the subsystem they have in other AGORA2 strains.

- ATP + pantetheine <=> ADP + H+ + Pantetheine 4-phosphate in the cytoplasm. ATP:Pantothenate 4-Phosphotransferase (EC 2.7.1.33), encoded by 529507.6.3177_7.peg. MetaNetX MNXR5843.
- ATP + H+ + Pantetheine 4-phosphate => Dephospho-CoA + Diphosphate in the cytoplasm. Phosphopantetheine Adenylyltransferase (Ec 2.7.7.3), encoded by 529507.6.3091_15.peg. MetaNetX MNXR4514.
- ATP + Dephospho-CoA => ADP + CoA + H+ in the cytoplasm. Dephospho Coenzyme A Kinase (EC 2.7.1.24), encoded by 529507.6.2002_12.peg. Rhea 18248; KEGG R00130; MetaNetX MNXR97762.
- 2-Dehydropantoate <=> 3-methyl-2-oxobutanoate + formaldehyde in the cytoplasm. 2 dehydropantoate formaldehyde lyase 3 methyl 2 oxobutanoate forming, encoded by purH [PMI_RS13670]. MetaNetX MNXR7147.
- 3-methyl-2-oxobutanoate + H2O + 5,10-Methylenetetrahydrofolate => 2-Dehydropantoate + 5,6,7,8-Tetrahydrofolate in the cytoplasm. 3-methyl-2-oxobutanoate hydroxymethyltransferase (EC 2.1.2.11), encoded by 529507.6.191.peg. MetaNetX MNXR3626.
- 2-Dehydropantoate + H+ + NADPH => NADP+ + (R)-Pantoate in the cytoplasm. 2-dehydropantoate 2-reductase (EC 1.1.1.169), encoded by 529507.6.100.peg.
- beta-alanine + ATP + (R)-Pantoate => AMP + H+ + (R)-Pantothenate + Diphosphate in the cytoplasm. pantothenate synthase (EC 6.3.2.1), encoded by 529507.6.190.peg. MetaNetX MNXR4088.
- ATP + (R)-Pantothenate => D-4-Phosphopantothenate + ADP + H+ in the cytoplasm. Pantothenate Kinase (EC 2.7.1.33), encoded by 529507.6.3177_7.peg. Rhea 16376; KEGG R03018; MetaNetX MNXR103050.
- D-4-Phosphopantothenate + ATP + L-cysteine => N-((R)-4-Phosphopantothenoyl)-L-cysteine + AMP + H+ + Diphosphate in the cytoplasm. Phosphopantothenate-Cysteine Ligase (EC 6.3.2.-, 6.3.2.5), encoded by coaBC [PMI_RS15600]. Rhea 25159; KEGG R04230; MetaNetX MNXR103120.
- N-((R)-4-Phosphopantothenoyl)-L-cysteine + H+ => CO2 + Pantetheine 4-phosphate in the cytoplasm. Phosphopantothenoylcysteine Decarboxylase (EC 4.1.1.36), encoded by 529507.6.3081.peg. Rhea 16796; KEGG R03269; MetaNetX MNXR103098.
- D-4-Phosphopantothenate + CTP + L-cysteine => N-((R)-4-Phosphopantothenoyl)-L-cysteine + CMP + H+ + Diphosphate in the cytoplasm. (R)-4-Phosphopantothenate:L-Cysteine Ligase Ec:6.3.2.5, encoded by 529507.6.3081.peg. MetaNetX MNXR4400.
- apoprotein + CoA => acyl carrier protein + H+ + adenosine 3,5-bismonophosphate(4-) in the cytoplasm. acyl-carrier protein synthase (EC 2.7.8.7), encoded by acpS [PMI_RS14400] or acpS [PMI_RS09300]. MetaNetX MNXR81542.
- acyl carrier protein + H2O => apoprotein + H+ + Pantetheine 4-phosphate in the cytoplasm. [acyl-carrier-protein] phosphodiesterase (EC 3.1.4.14), encoded by PMI_RS00355. MetaNetX MNXR81549.

Genes: purH, acpS, PMI_RS00355, 529507.6.2002_12.peg, 529507.6.100.peg, 529507.6.191.peg, 529507.6.190.peg, 529507.6.3177_7.peg, 529507.6.3081.peg, coaBC, 529507.6.3091_15.peg